Transport in an organism or community that the file does not name (part 58 of 103)
Subsystem of pcSecKmarx (edkerk/pcSecYeastSpecies), a genome-scale metabolic model of an organism or community that the file does not name. It holds 21455 reactions and 269 genes.
The model file names no subsystems; reactions are grouped by the subsystem or pathway that their identifiers have in BiGG, VMH, KEGG or MetaCyc, so a group may be only a fragment of its pathway.

reaction | equation | compartment | EC | gene rule | PMID
r_1302_19_complex_formation | KLMA_40459_folding [endoplasmic reticulum membrane] → r 1302 19 complex [cytoplasm] | several | - | - | -
KLMA_40467 Signal peptidase | H2O [cytoplasm] + KLMA 40467 translocate 3 [cytoplasm] → KLMA_40467 [endoplasmic reticulum] + KLMA_40467_sp [endoplasmic reticulum] | several | - | - | -
KLMA_40467_export sp to cytosol | KLMA_40467_sp [endoplasmic reticulum] → KLMA 40467 sp [cytoplasm] | several | - | - | -
KLMA_40467_Survaliancecplx formation of misfoled protein_Yos9p_Hrd1p_Hrd3p | 8 Ubiquitin for Transfer [cytoplasm] + KLMA_40467_misf_G5 [endoplasmic reticulum] → 8 Ubiquitin [cytoplasm] + KLMA 40467 misf G6 [cytoplasm] | several | - | - | -
KLMA 40467 mature transportFromGolgiToOthercompartment | KLMA 40467 mature[Golgi] [Golgi] → KLMA 40467 folding [mitochondrion] | several | - | - | -
r_0175_7_complex_formation | KLMA 40467 folding [mitochondrion] → r 0175 7 complex [cytoplasm] | several | - | - | -
KLMA_40468 Signal peptidase | H2O [cytoplasm] + KLMA 40468 translocate 3 [cytoplasm] → KLMA_40468 [endoplasmic reticulum] + KLMA_40468_sp [endoplasmic reticulum] | several | - | - | -
KLMA_40468_export sp to cytosol | KLMA_40468_sp [endoplasmic reticulum] → KLMA 40468 sp [cytoplasm] | several | - | - | -
KLMA_40468_Survaliancecplx formation of misfoled protein_Yos9p_Hrd1p_Hrd3p | 8 Ubiquitin for Transfer [cytoplasm] + KLMA_40468_misf_G5 [endoplasmic reticulum] → 8 Ubiquitin [cytoplasm] + KLMA 40468 misf G6 [cytoplasm] | several | - | - | -
KLMA 40468 mature LDSV Arf1p Sec3p Sec5p Sec6p Sec8p Sec10p Sec15p Exo70p Exo84p Sec4p Chc1p Clc1p | H2O [cytoplasm] + GTP [cytoplasm] + KLMA 40468 mature[Golgi] [Golgi] → H+ [cytoplasm] + phosphate [cytoplasm] + GDP [cytoplasm] + KLMA_40468_folding [cell envelope] | several | - | - | -
r_0175_6_complex_formation | KLMA_40468_folding [cell envelope] → r 0175 6 complex [cytoplasm] | several | - | - | -
Importing KLMA_40470 into m | KLMA 40470 peptide [cytoplasm] → KLMA 40470 peptide [mitochondrion] | several | - | - | -
export KLMA_40470 subunit from m | KLMA 40470 subunit [mitochondrion] → KLMA 40470 subunit [cytoplasm] | several | - | - | -
KLMA_40471 Signal peptidase | H2O [cytoplasm] + KLMA 40471 translocate 3 [cytoplasm] → KLMA_40471 [endoplasmic reticulum] + KLMA_40471_sp [endoplasmic reticulum] | several | - | - | -
KLMA_40471_export sp to cytosol | KLMA_40471_sp [endoplasmic reticulum] → KLMA 40471 sp [cytoplasm] | several | - | - | -
KLMA 40471 GPI G6 M9 ERADM sec Sbh1p Sss1p Ssh1p Cdc48p Ubx2p Ufd1p Npl4p complex | 8 Ubiquitin for Transfer [cytoplasm] + KLMA_40471_GPI_G6_M9_misf_G5 [endoplasmic reticulum] → 8 Ubiquitin [cytoplasm] + KLMA 40471 GPI G6 M9 misf G6 [cytoplasm] | several | - | - | -
KLMA 40471 GPI G6 M9 ERAD sec Dsk2p Rad23p Png1p Uba1p complex | KLMA 40471 GPI G6 M9 misf G6 [cytoplasm] → 2 N-acetyl-alpha-D-glucosamine 1-phosphate [cytoplasm] + 7 D-mannose [endoplasmic reticulum] + KLMA 40471 misfolding [cytoplasm] | several | - | - | -
KLMA 40471 GPI G6 M8 GNG G4 mature GLER COPI formation Arf1p Gea1p Gea2p Rer1p Erd2p Cop1p Sec26p Sec27p Sec21p Ret2p Sec28p Ret3p | 2 H2O [cytoplasm] + 2 GTP [cytoplasm] + KLMA 40471 GPI G6 M8 GNG G4 mature[Golgi] [Golgi] → 2 H+ [cytoplasm] + 2 phosphate [cytoplasm] + 2 GDP [cytoplasm] + KLMA 40471 GPI G6 M8 GNG G4 mature COPI G1 [cytoplasm] | several | - | - | -
KLMA 40471 GPI G6 M8 GNG G4 mature GLER COPI uncoating and fission Rer1p Ret2p Cop1p Sec27p Sec21p Bet1p | KLMA 40471 GPI G6 M8 GNG G4 mature COPI G1 [cytoplasm] → KLMA_40471_mature [endoplasmic reticulum] | several | - | - | -
KLMA_40486 Signal peptidase | H2O [cytoplasm] + KLMA 40486 translocate 3 [cytoplasm] → KLMA_40486 [endoplasmic reticulum] + KLMA_40486_sp [endoplasmic reticulum] | several | - | - | -
KLMA_40486_OG_EROG_Pmt2p_Pmt5p_Pmt1p_Pmt6p_Pmt4p_Pmt3p_complex ER O-glycosylation | dolichyl D-mannosyl phosphate [endoplasmic reticulum] + KLMA_40486 [endoplasmic reticulum] → dolichyl phosphate[endoplasmic reticulum] + KLMA_40486_OG_M1 [endoplasmic reticulum] | several | - | - | -
KLMA_40486_OG_M1_ERNG_NG_OSTC_complex ER N-glycosylation | Glucose(3)Mannose(9)GlucoseNAc(2)-PP-dolichol [endoplasmic reticulum] + KLMA_40486_OG_M1 [endoplasmic reticulum] → dolichyl phosphate[endoplasmic reticulum] + KLMA_40486_OG_M1_G3M9 [endoplasmic reticulum] | several | - | - | -
KLMA_40486_export sp to cytosol | KLMA_40486_sp [endoplasmic reticulum] → KLMA 40486 sp [cytoplasm] | several | - | - | -
KLMA 40486 OG M1 M9 ERADM sec Sbh1p Sss1p Ssh1p Cdc48p Ubx2p Ufd1p Npl4p complex | 8 Ubiquitin for Transfer [cytoplasm] + KLMA_40486_OG_M1_M9_misf_G5 [endoplasmic reticulum] → 8 Ubiquitin [cytoplasm] + KLMA 40486 OG M1 M9 misf G6 [cytoplasm] | several | - | - | -
KLMA 40486 OG M1 M9 ERAD sec Dsk2p Rad23p Png1p Uba1p complex | KLMA 40486 OG M1 M9 misf G6 [cytoplasm] → 2 N-acetyl-alpha-D-glucosamine 1-phosphate [cytoplasm] + 8 D-mannose [endoplasmic reticulum] + KLMA 40486 misfolding [cytoplasm] | several | - | - | -
KLMA 40486 OG M1 M8 GNG G4 GOG G2 mature GLER COPI formation Arf1p Gea1p Gea2p Rer1p Erd2p Cop1p Sec26p Sec27p Sec21p Ret2p Sec28p Ret3p | 2 H2O [cytoplasm] + 2 GTP [cytoplasm] + KLMA 40486 OG M1 M8 GNG G4 GOG G2 mature[Golgi] [Golgi] → 2 H+ [cytoplasm] + 2 phosphate [cytoplasm] + 2 GDP [cytoplasm] + KLMA 40486 OG M1 M8 GNG G4 GOG G2 mature COPI G1 [cytoplasm] | several | - | - | -
KLMA 40486 OG M1 M8 GNG G4 GOG G2 mature GLER COPI uncoating and fission Rer1p Ret2p Cop1p Sec27p Sec21p Bet1p | KLMA 40486 OG M1 M8 GNG G4 GOG G2 mature COPI G1 [cytoplasm] → KLMA_40486_mature [endoplasmic reticulum] | several | - | - | -
KLMA_40486_OG_M1_M8_GNG_G4_GOG_G2_mature_GLER3_final demand | KLMA_40486_mature [endoplasmic reticulum] → KLMA_40486_folding [endoplasmic reticulum membrane] | several | - | - | -
r_0908_3_fwd_complex_formation | KLMA_40486_folding [endoplasmic reticulum membrane] → r 0908 3 fwd complex [cytoplasm] | several | - | - | -
r_0908_3_rvs_complex_formation | KLMA_40486_folding [endoplasmic reticulum membrane] → r 0908 3 rvs complex [cytoplasm] | several | - | - | -
Importing KLMA_40488 into m | KLMA 40488 peptide [cytoplasm] → KLMA 40488 peptide [mitochondrion] | several | - | - | -
export KLMA_40488 subunit from m | KLMA 40488 subunit [mitochondrion] → KLMA 40488 subunit [cytoplasm] | several | - | - | -
KLMA_40491 Signal peptidase | H2O [cytoplasm] + KLMA 40491 translocate 3 [cytoplasm] → KLMA_40491 [endoplasmic reticulum] + KLMA_40491_sp [endoplasmic reticulum] | several | - | - | -
KLMA_40491_OG_EROG_Pmt2p_Pmt5p_Pmt1p_Pmt6p_Pmt4p_Pmt3p_complex ER O-glycosylation | dolichyl D-mannosyl phosphate [endoplasmic reticulum] + KLMA_40491 [endoplasmic reticulum] → dolichyl phosphate[endoplasmic reticulum] + KLMA_40491_OG_M1 [endoplasmic reticulum] | several | - | - | -
KLMA_40491_OG_M1_ERNG_NG_OSTC_complex ER N-glycosylation | 2 Glucose(3)Mannose(9)GlucoseNAc(2)-PP-dolichol [endoplasmic reticulum] + KLMA_40491_OG_M1 [endoplasmic reticulum] → 2 dolichyl phosphate[endoplasmic reticulum] + KLMA_40491_OG_M1_G3M9 [endoplasmic reticulum] | several | - | - | -
KLMA_40491_export sp to cytosol | KLMA_40491_sp [endoplasmic reticulum] → KLMA 40491 sp [cytoplasm] | several | - | - | -
KLMA_40491_OG_M1_M9_Survaliancecplx formation of misfoled protein_Yos9p_Hrd1p_Hrd3p | 8 Ubiquitin for Transfer [cytoplasm] + KLMA_40491_OG_M1_M9_misf_G5 [endoplasmic reticulum] → 8 Ubiquitin [cytoplasm] + KLMA 40491 OG M1 M9 misf G6 [cytoplasm] | several | - | - | -
KLMA 40491 OG M1 M9 ERAD sec Dsk2p Rad23p Png1p Uba1p complex | KLMA 40491 OG M1 M9 misf G6 [cytoplasm] → 4 N-acetyl-alpha-D-glucosamine 1-phosphate [cytoplasm] + 15 D-mannose [endoplasmic reticulum] + KLMA 40491 misfolding [cytoplasm] | several | - | - | -
KLMA 40491 OG M1 M8 GNG G4 GOG G2 mature transportFromGolgiToOthercompartment | KLMA 40491 OG M1 M8 GNG G4 GOG G2 mature[Golgi] [Golgi] → KLMA 40491 folding [cytoplasm] | several | - | - | -
KLMA_40509 Signal peptidase | H2O [cytoplasm] + KLMA 40509 translocate 3 [cytoplasm] → KLMA_40509 [endoplasmic reticulum] + KLMA_40509_sp [endoplasmic reticulum] | several | - | - | -
KLMA_40509_export sp to cytosol | KLMA_40509_sp [endoplasmic reticulum] → KLMA 40509 sp [cytoplasm] | several | - | - | -
KLMA_40509_DSB_OG_M1_M9_Survaliancecplx formation of misfoled protein_Yos9p_Hrd1p_Hrd3p | 8 Ubiquitin for Transfer [cytoplasm] + KLMA_40509_DSB_OG_M1_M9_misf_G5 [endoplasmic reticulum] → 8 Ubiquitin [cytoplasm] + KLMA 40509 DSB OG M1 M9 misf G6 [cytoplasm] | several | - | - | -
KLMA 40509 DSB OG M1 M9 ERAD sec Dsk2p Rad23p Png1p Uba1p complex | KLMA 40509 DSB OG M1 M9 misf G6 [cytoplasm] → 8 N-acetyl-alpha-D-glucosamine 1-phosphate [cytoplasm] + 29 D-mannose [endoplasmic reticulum] + KLMA 40509 misfolding [cytoplasm] | several | - | - | -
KLMA 40509 DSB OG M1 M8 GNG G4 GOG G2 mature GLER COPI formation Arf1p Gea1p Gea2p Rer1p Erd2p Cop1p Sec26p Sec27p Sec21p Ret2p Sec28p Ret3p | 2 H2O [cytoplasm] + 2 GTP [cytoplasm] + KLMA 40509 DSB OG M1 M8 GNG G4 GOG G2 mature[Golgi] [Golgi] → 2 H+ [cytoplasm] + 2 phosphate [cytoplasm] + 2 GDP [cytoplasm] + KLMA 40509 DSB OG M1 M8 GNG G4 GOG G2 mature COPI G1 [cytoplasm] | several | - | - | -
KLMA 40509 DSB OG M1 M8 GNG G4 GOG G2 mature GLER COPI uncoating and fission Rer1p Ret2p Cop1p Sec27p Sec21p Bet1p | KLMA 40509 DSB OG M1 M8 GNG G4 GOG G2 mature COPI G1 [cytoplasm] → KLMA_40509_mature [endoplasmic reticulum] | several | - | - | -
KLMA_40511 Signal peptidase | H2O [cytoplasm] + KLMA 40511 translocate 3 [cytoplasm] → KLMA_40511 [endoplasmic reticulum] + KLMA_40511_sp [endoplasmic reticulum] | several | - | - | -
KLMA_40511_OG_EROG_Pmt2p_Pmt5p_Pmt1p_Pmt6p_Pmt4p_Pmt3p_complex ER O-glycosylation | dolichyl D-mannosyl phosphate [endoplasmic reticulum] + KLMA_40511 [endoplasmic reticulum] → dolichyl phosphate[endoplasmic reticulum] + KLMA_40511_OG_M1 [endoplasmic reticulum] | several | - | - | -
KLMA_40511_export sp to cytosol | KLMA_40511_sp [endoplasmic reticulum] → KLMA 40511 sp [cytoplasm] | several | - | - | -
KLMA_40511_OG_M1_Survaliancecplx formation of misfoled protein_Yos9p_Hrd1p_Hrd3p | 8 Ubiquitin for Transfer [cytoplasm] + KLMA_40511_OG_M1_misf_G5 [endoplasmic reticulum] → 8 Ubiquitin [cytoplasm] + KLMA 40511 OG M1 misf G6 [cytoplasm] | several | - | - | -
KLMA 40511 OG M1 ERAD sec Dsk2p Rad23p Png1p Uba1p complex | KLMA 40511 OG M1 misf G6 [cytoplasm] → D-mannose [endoplasmic reticulum] + KLMA 40511 misfolding [cytoplasm] | several | - | - | -
KLMA 40511 OG M1 GOG G2 mature transportFromGolgiToOthercompartment | KLMA 40511 OG M1 GOG G2 mature[Golgi] [Golgi] → KLMA 40511 folding [mitochondrion] | several | - | - | -
r_0175_8_complex_formation | KLMA 40511 folding [mitochondrion] → r 0175 8 complex [cytoplasm] | several | - | - | -
r_1223_3_complex_formation | KLMA 40511 folding [mitochondrion] → r 1223 3 complex [cytoplasm] | several | - | - | -
r_1225_3_complex_formation | KLMA 40511 folding [mitochondrion] → r 1225 3 complex [cytoplasm] | several | - | - | -
r_1227_3_complex_formation | KLMA 40511 folding [mitochondrion] → r 1227 3 complex [cytoplasm] | several | - | - | -
r_1229_3_complex_formation | KLMA 40511 folding [mitochondrion] → r 1229 3 complex [cytoplasm] | several | - | - | -
r_1231_3_complex_formation | KLMA 40511 folding [mitochondrion] → r 1231 3 complex [cytoplasm] | several | - | - | -
r_1280_3_complex_formation | KLMA 40511 folding [mitochondrion] → r 1280 3 complex [cytoplasm] | several | - | - | -
r_1287_3_complex_formation | KLMA 40511 folding [mitochondrion] → r 1287 3 complex [cytoplasm] | several | - | - | -
r_1290_3_complex_formation | KLMA 40511 folding [mitochondrion] → r 1290 3 complex [cytoplasm] | several | - | - | -
r_1300_2_complex_formation | KLMA 40511 folding [mitochondrion] → r 1300 2 complex [cytoplasm] | several | - | - | -
r_1302_3_complex_formation | KLMA 40511 folding [mitochondrion] → r 1302 3 complex [cytoplasm] | several | - | - | -
KLMA_40528 Signal peptidase | H2O [cytoplasm] + KLMA 40528 translocate 3 [cytoplasm] → KLMA_40528 [endoplasmic reticulum] + KLMA_40528_sp [endoplasmic reticulum] | several | - | - | -
KLMA_40528_OG_EROG_Pmt2p_Pmt5p_Pmt1p_Pmt6p_Pmt4p_Pmt3p_complex ER O-glycosylation | dolichyl D-mannosyl phosphate [endoplasmic reticulum] + KLMA_40528 [endoplasmic reticulum] → dolichyl phosphate[endoplasmic reticulum] + KLMA_40528_OG_M1 [endoplasmic reticulum] | several | - | - | -
KLMA_40528_OG_M1_ERNG_NG_OSTC_complex ER N-glycosylation | Glucose(3)Mannose(9)GlucoseNAc(2)-PP-dolichol [endoplasmic reticulum] + KLMA_40528_OG_M1 [endoplasmic reticulum] → dolichyl phosphate[endoplasmic reticulum] + KLMA_40528_OG_M1_G3M9 [endoplasmic reticulum] | several | - | - | -
KLMA_40528_export sp to cytosol | KLMA_40528_sp [endoplasmic reticulum] → KLMA 40528 sp [cytoplasm] | several | - | - | -
KLMA_40528_OG_M1_M9_Survaliancecplx formation of misfoled protein_Yos9p_Hrd1p_Hrd3p | 8 Ubiquitin for Transfer [cytoplasm] + KLMA_40528_OG_M1_M9_misf_G5 [endoplasmic reticulum] → 8 Ubiquitin [cytoplasm] + KLMA 40528 OG M1 M9 misf G6 [cytoplasm] | several | - | - | -
KLMA 40528 OG M1 M9 ERAD sec Dsk2p Rad23p Png1p Uba1p complex | KLMA 40528 OG M1 M9 misf G6 [cytoplasm] → 2 N-acetyl-alpha-D-glucosamine 1-phosphate [cytoplasm] + 8 D-mannose [endoplasmic reticulum] + KLMA 40528 misfolding [cytoplasm] | several | - | - | -
KLMA 40528 OG M1 M8 GNG G4 GOG G2 mature transportFromGolgiToOthercompartment | KLMA 40528 OG M1 M8 GNG G4 GOG G2 mature[Golgi] [Golgi] → KLMA 40528 folding [cytoplasm] | several | - | - | -
KLMA_40537_Post_translation_PSTA_sec_BIP_NEFS_complex | 8 ATP [cytoplasm] + 8 H2O [cytoplasm] + KLMA 40537 translocate 3 [cytoplasm] → 8 H+ [cytoplasm] + 8 ADP [cytoplasm] + 8 phosphate [cytoplasm] + KLMA_40537 [endoplasmic reticulum] | several | - | - | -
KLMA_40537_Survaliancecplx formation of misfoled protein_Yos9p_Hrd1p_Hrd3p | 8 Ubiquitin for Transfer [cytoplasm] + KLMA_40537_misf_G5 [endoplasmic reticulum] → 8 Ubiquitin [cytoplasm] + KLMA 40537 misf G6 [cytoplasm] | several | - | - | -
KLMA 40537 mature GLER COPI formation Arf1p Gea1p Gea2p Rer1p Erd2p Cop1p Sec26p Sec27p Sec21p Ret2p Sec28p Ret3p | 2 H2O [cytoplasm] + 2 GTP [cytoplasm] + KLMA 40537 mature[Golgi] [Golgi] → 2 H+ [cytoplasm] + 2 phosphate [cytoplasm] + 2 GDP [cytoplasm] + KLMA 40537 mature COPI G1 [cytoplasm] | several | - | - | -
KLMA 40537 mature GLER COPI uncoating and fission Rer1p Ret2p Cop1p Sec27p Sec21p Bet1p | KLMA 40537 mature COPI G1 [cytoplasm] → KLMA_40537_mature [endoplasmic reticulum] | several | - | - | -
KLMA_40539_Post_translation_PSTB_sec_Get1_Get2_complex | KLMA 40539 translocate 2 [cytoplasm] → KLMA_40539 [endoplasmic reticulum] | several | - | - | -
KLMA 40539 GPI G6 M9 ERADM sec Sbh1p Sss1p Ssh1p Cdc48p Ubx2p Ufd1p Npl4p complex | 8 Ubiquitin for Transfer [cytoplasm] + KLMA_40539_GPI_G6_M9_misf_G5 [endoplasmic reticulum] → 8 Ubiquitin [cytoplasm] + KLMA 40539 GPI G6 M9 misf G6 [cytoplasm] | several | - | - | -
KLMA 40539 GPI G6 M9 ERAD sec Dsk2p Rad23p Png1p Uba1p complex | KLMA 40539 GPI G6 M9 misf G6 [cytoplasm] → 4 N-acetyl-alpha-D-glucosamine 1-phosphate [cytoplasm] + 14 D-mannose [endoplasmic reticulum] + KLMA 40539 misfolding [cytoplasm] | several | - | - | -
KLMA 40539 GPI G6 M8 GNG G4 mature GLER COPI formation Arf1p Gea1p Gea2p Rer1p Erd2p Cop1p Sec26p Sec27p Sec21p Ret2p Sec28p Ret3p | 2 H2O [cytoplasm] + 2 GTP [cytoplasm] + KLMA 40539 GPI G6 M8 GNG G4 mature[Golgi] [Golgi] → 2 H+ [cytoplasm] + 2 phosphate [cytoplasm] + 2 GDP [cytoplasm] + KLMA 40539 GPI G6 M8 GNG G4 mature COPI G1 [cytoplasm] | several | - | - | -
KLMA 40539 GPI G6 M8 GNG G4 mature GLER COPI uncoating and fission Rer1p Ret2p Cop1p Sec27p Sec21p Bet1p | KLMA 40539 GPI G6 M8 GNG G4 mature COPI G1 [cytoplasm] → KLMA_40539_mature [endoplasmic reticulum] | several | - | - | -
KLMA_40539_GPI_G6_M8_GNG_G4_mature_GLER3_final demand | KLMA_40539_mature [endoplasmic reticulum] → KLMA_40539_folding [endoplasmic reticulum membrane] | several | - | - | -
r_0876_fwd_complex_formation | KLMA_40539_folding [endoplasmic reticulum membrane] → r 0876 fwd complex [cytoplasm] | several | - | - | -
r_0876_rvs_complex_formation | KLMA_40539_folding [endoplasmic reticulum membrane] → r 0876 rvs complex [cytoplasm] | several | - | - | -
r_0885_fwd_complex_formation | KLMA_40539_folding [endoplasmic reticulum membrane] → r 0885 fwd complex [cytoplasm] | several | - | - | -
r_0885_rvs_complex_formation | KLMA_40539_folding [endoplasmic reticulum membrane] → r 0885 rvs complex [cytoplasm] | several | - | - | -
KLMA_40569 Signal peptidase | H2O [cytoplasm] + KLMA 40569 translocate 3 [cytoplasm] → KLMA_40569 [endoplasmic reticulum] + KLMA_40569_sp [endoplasmic reticulum] | several | - | - | -
KLMA_40569_ERNG_NG_OSTC_complex ER N-glycosylation | 3 Glucose(3)Mannose(9)GlucoseNAc(2)-PP-dolichol [endoplasmic reticulum] + KLMA_40569 [endoplasmic reticulum] → 3 dolichyl phosphate[endoplasmic reticulum] + KLMA_40569_G3M9 [endoplasmic reticulum] | several | - | - | -
KLMA_40569_export sp to cytosol | KLMA_40569_sp [endoplasmic reticulum] → KLMA 40569 sp [cytoplasm] | several | - | - | -
KLMA_40569_M9_Survaliancecplx formation of misfoled protein_Yos9p_Hrd1p_Hrd3p | 8 Ubiquitin for Transfer [cytoplasm] + KLMA_40569_M9_misf_G5 [endoplasmic reticulum] → 8 Ubiquitin [cytoplasm] + KLMA 40569 M9 misf G6 [cytoplasm] | several | - | - | -
KLMA 40569 M9 ERAD sec Dsk2p Rad23p Png1p Uba1p complex | KLMA 40569 M9 misf G6 [cytoplasm] → 6 N-acetyl-alpha-D-glucosamine 1-phosphate [cytoplasm] + 21 D-mannose [endoplasmic reticulum] + KLMA 40569 misfolding [cytoplasm] | several | - | - | -
KLMA 40569 M8 GNG G4 mature LDSV Arf1p Sec3p Sec5p Sec6p Sec8p Sec10p Sec15p Exo70p Exo84p Sec4p Chc1p Clc1p | H2O [cytoplasm] + GTP [cytoplasm] + KLMA 40569 M8 GNG G4 mature[Golgi] [Golgi] → H+ [cytoplasm] + phosphate [cytoplasm] + GDP [cytoplasm] + KLMA_40569_folding [cell envelope] | several | - | - | -
r_1591_2_fwd_complex_formation | KLMA_40569_folding [cell envelope] → r 1591 2 fwd complex [cytoplasm] | several | - | - | -
r_1591_2_rvs_complex_formation | KLMA_40569_folding [cell envelope] → r 1591 2 rvs complex [cytoplasm] | several | - | - | -
KLMA_40573_Post_translation_PSTA_sec_BIP_NEFS_complex | 21 ATP [cytoplasm] + 21 H2O [cytoplasm] + KLMA 40573 translocate 3 [cytoplasm] → 21 H+ [cytoplasm] + 21 ADP [cytoplasm] + 21 phosphate [cytoplasm] + KLMA_40573 [endoplasmic reticulum] | several | - | - | -
KLMA_40573_ERADM_sec_Sbh1p_Sss1p_Ssh1p_Cdc48p_Ubx2p_Ufd1p_Npl4p_complex | 8 Ubiquitin for Transfer [cytoplasm] + KLMA_40573_misf_G5 [endoplasmic reticulum] → 8 Ubiquitin [cytoplasm] + KLMA 40573 misf G6 [cytoplasm] | several | - | - | -
KLMA 40573 mature GLER COPI formation Arf1p Gea1p Gea2p Rer1p Erd2p Cop1p Sec26p Sec27p Sec21p Ret2p Sec28p Ret3p | 2 H2O [cytoplasm] + 2 GTP [cytoplasm] + KLMA 40573 mature[Golgi] [Golgi] → 2 H+ [cytoplasm] + 2 phosphate [cytoplasm] + 2 GDP [cytoplasm] + KLMA 40573 mature COPI G1 [cytoplasm] | several | - | - | -
KLMA 40573 mature GLER COPI uncoating and fission Rer1p Ret2p Cop1p Sec27p Sec21p Bet1p | KLMA 40573 mature COPI G1 [cytoplasm] → KLMA_40573_mature [endoplasmic reticulum] | several | - | - | -
KLMA_40583 Signal peptidase | H2O [cytoplasm] + KLMA 40583 translocate 3 [cytoplasm] → KLMA_40583 [endoplasmic reticulum] + KLMA_40583_sp [endoplasmic reticulum] | several | - | - | -
KLMA_40583_ERNG_NG_OSTC_complex ER N-glycosylation | 6 Glucose(3)Mannose(9)GlucoseNAc(2)-PP-dolichol [endoplasmic reticulum] + KLMA_40583 [endoplasmic reticulum] → 6 dolichyl phosphate[endoplasmic reticulum] + KLMA_40583_G3M9 [endoplasmic reticulum] | several | - | - | -
KLMA_40583_export sp to cytosol | KLMA_40583_sp [endoplasmic reticulum] → KLMA 40583 sp [cytoplasm] | several | - | - | -
KLMA_40583_M9_Survaliancecplx formation of misfoled protein_Yos9p_Hrd1p_Hrd3p | 8 Ubiquitin for Transfer [cytoplasm] + KLMA_40583_M9_misf_G5 [endoplasmic reticulum] → 8 Ubiquitin [cytoplasm] + KLMA 40583 M9 misf G6 [cytoplasm] | several | - | - | -
KLMA 40583 M9 ERAD sec Dsk2p Rad23p Png1p Uba1p complex | KLMA 40583 M9 misf G6 [cytoplasm] → 12 N-acetyl-alpha-D-glucosamine 1-phosphate [cytoplasm] + 42 D-mannose [endoplasmic reticulum] + KLMA 40583 misfolding [cytoplasm] | several | - | - | -
KLMA 40583 M8 GNG G4 mature transportFromGolgiToOthercompartment | KLMA 40583 M8 GNG G4 mature[Golgi] [Golgi] → KLMA 40583 folding [mitochondrion] | several | - | - | -
r_0123_2_complex_formation | KLMA 40583 folding [mitochondrion] → r 0123 2 complex [cytoplasm] | several | - | - | -
Importing KLMA_40588 into n | KLMA 40588 peptide [cytoplasm] → KLMA 40588 peptide [nucleus] | several | - | - | -
export KLMA_40588 subunit from n | KLMA 40588 subunit [nucleus] → KLMA 40588 subunit [cytoplasm] | several | - | - | -
KLMA_40592 Signal peptidase | H2O [cytoplasm] + KLMA 40592 translocate 3 [cytoplasm] → KLMA_40592 [endoplasmic reticulum] + KLMA_40592_sp [endoplasmic reticulum] | several | - | - | -
KLMA_40592_ERNG_NG_OSTC_complex ER N-glycosylation | 2 Glucose(3)Mannose(9)GlucoseNAc(2)-PP-dolichol [endoplasmic reticulum] + KLMA_40592 [endoplasmic reticulum] → 2 dolichyl phosphate[endoplasmic reticulum] + KLMA_40592_G3M9 [endoplasmic reticulum] | several | - | - | -
KLMA_40592_export sp to cytosol | KLMA_40592_sp [endoplasmic reticulum] → KLMA 40592 sp [cytoplasm] | several | - | - | -
KLMA 40592 M9 ERADM sec Sbh1p Sss1p Ssh1p Cdc48p Ubx2p Ufd1p Npl4p complex | 8 Ubiquitin for Transfer [cytoplasm] + KLMA_40592_M9_misf_G5 [endoplasmic reticulum] → 8 Ubiquitin [cytoplasm] + KLMA 40592 M9 misf G6 [cytoplasm] | several | - | - | -
KLMA 40592 M9 ERAD sec Dsk2p Rad23p Png1p Uba1p complex | KLMA 40592 M9 misf G6 [cytoplasm] → 4 N-acetyl-alpha-D-glucosamine 1-phosphate [cytoplasm] + 14 D-mannose [endoplasmic reticulum] + KLMA 40592 misfolding [cytoplasm] | several | - | - | -
KLMA 40592 M8 GNG G4 mature GLER COPI formation Arf1p Gea1p Gea2p Rer1p Erd2p Cop1p Sec26p Sec27p Sec21p Ret2p Sec28p Ret3p | 2 H2O [cytoplasm] + 2 GTP [cytoplasm] + KLMA 40592 M8 GNG G4 mature[Golgi] [Golgi] → 2 H+ [cytoplasm] + 2 phosphate [cytoplasm] + 2 GDP [cytoplasm] + KLMA 40592 M8 GNG G4 mature COPI G1 [cytoplasm] | several | - | - | -
KLMA 40592 M8 GNG G4 mature GLER COPI uncoating and fission Rer1p Ret2p Cop1p Sec27p Sec21p Bet1p | KLMA 40592 M8 GNG G4 mature COPI G1 [cytoplasm] → KLMA_40592_mature [endoplasmic reticulum] | several | - | - | -
KLMA_40592_M8_GNG_G4_mature_GLER3_final demand | KLMA_40592_mature [endoplasmic reticulum] → KLMA_40592_folding [endoplasmic reticulum membrane] | several | - | - | -
r_1173_5_fwd_complex_formation | KLMA_40592_folding [endoplasmic reticulum membrane] → r 1173 5 fwd complex [cytoplasm] | several | - | - | -
r_1173_5_rvs_complex_formation | KLMA_40592_folding [endoplasmic reticulum membrane] → r 1173 5 rvs complex [cytoplasm] | several | - | - | -
Importing KLMA_40624 into m | KLMA 40624 peptide [cytoplasm] → KLMA 40624 peptide [mitochondrion] | several | - | - | -
export KLMA_40624 subunit from m | KLMA 40624 subunit [mitochondrion] → KLMA 40624 subunit [cytoplasm] | several | - | - | -
KLMA_40627 Signal peptidase | H2O [cytoplasm] + KLMA 40627 translocate 3 [cytoplasm] → KLMA_40627 [endoplasmic reticulum] + KLMA_40627_sp [endoplasmic reticulum] | several | - | - | -
KLMA_40627_ERNG_NG_OSTC_complex ER N-glycosylation | 3 Glucose(3)Mannose(9)GlucoseNAc(2)-PP-dolichol [endoplasmic reticulum] + KLMA_40627 [endoplasmic reticulum] → 3 dolichyl phosphate[endoplasmic reticulum] + KLMA_40627_G3M9 [endoplasmic reticulum] | several | - | - | -
KLMA_40627_export sp to cytosol | KLMA_40627_sp [endoplasmic reticulum] → KLMA 40627 sp [cytoplasm] | several | - | - | -
KLMA_40627_M9_Survaliancecplx formation of misfoled protein_Yos9p_Hrd1p_Hrd3p | 8 Ubiquitin for Transfer [cytoplasm] + KLMA_40627_M9_misf_G5 [endoplasmic reticulum] → 8 Ubiquitin [cytoplasm] + KLMA 40627 M9 misf G6 [cytoplasm] | several | - | - | -
KLMA 40627 M9 ERAD sec Dsk2p Rad23p Png1p Uba1p complex | KLMA 40627 M9 misf G6 [cytoplasm] → 6 N-acetyl-alpha-D-glucosamine 1-phosphate [cytoplasm] + 21 D-mannose [endoplasmic reticulum] + KLMA 40627 misfolding [cytoplasm] | several | - | - | -
KLMA 40627 M8 GNG G4 mature LDSV Arf1p Sec3p Sec5p Sec6p Sec8p Sec10p Sec15p Exo70p Exo84p Sec4p Chc1p Clc1p | H2O [cytoplasm] + GTP [cytoplasm] + KLMA 40627 M8 GNG G4 mature[Golgi] [Golgi] → H+ [cytoplasm] + phosphate [cytoplasm] + GDP [cytoplasm] + KLMA_40627_folding [cell envelope] | several | - | - | -
r_1414_5_fwd_complex_formation | KLMA_40627_folding [cell envelope] → r 1414 5 fwd complex [cytoplasm] | several | - | - | -
r_1414_5_rvs_complex_formation | KLMA_40627_folding [cell envelope] → r 1414 5 rvs complex [cytoplasm] | several | - | - | -
r_1415_7_fwd_complex_formation | KLMA_40627_folding [cell envelope] → r 1415 7 fwd complex [cytoplasm] | several | - | - | -
r_1415_7_rvs_complex_formation | KLMA_40627_folding [cell envelope] → r 1415 7 rvs complex [cytoplasm] | several | - | - | -
r_1435_7_fwd_complex_formation | KLMA_40627_folding [cell envelope] → r 1435 7 fwd complex [cytoplasm] | several | - | - | -
r_1435_7_rvs_complex_formation | KLMA_40627_folding [cell envelope] → r 1435 7 rvs complex [cytoplasm] | several | - | - | -
r_1436_7_fwd_complex_formation | KLMA_40627_folding [cell envelope] → r 1436 7 fwd complex [cytoplasm] | several | - | - | -
r_1436_7_rvs_complex_formation | KLMA_40627_folding [cell envelope] → r 1436 7 rvs complex [cytoplasm] | several | - | - | -
r_1441_7_fwd_complex_formation | KLMA_40627_folding [cell envelope] → r 1441 7 fwd complex [cytoplasm] | several | - | - | -
r_1441_7_rvs_complex_formation | KLMA_40627_folding [cell envelope] → r 1441 7 rvs complex [cytoplasm] | several | - | - | -
r_1447_5_fwd_complex_formation | KLMA_40627_folding [cell envelope] → r 1447 5 fwd complex [cytoplasm] | several | - | - | -
r_1447_5_rvs_complex_formation | KLMA_40627_folding [cell envelope] → r 1447 5 rvs complex [cytoplasm] | several | - | - | -
r_1459_7_fwd_complex_formation | KLMA_40627_folding [cell envelope] → r 1459 7 fwd complex [cytoplasm] | several | - | - | -
r_1459_7_rvs_complex_formation | KLMA_40627_folding [cell envelope] → r 1459 7 rvs complex [cytoplasm] | several | - | - | -
r_1460_8_fwd_complex_formation | KLMA_40627_folding [cell envelope] → r 1460 8 fwd complex [cytoplasm] | several | - | - | -
r_1460_8_rvs_complex_formation | KLMA_40627_folding [cell envelope] → r 1460 8 rvs complex [cytoplasm] | several | - | - | -
r_1471_7_fwd_complex_formation | KLMA_40627_folding [cell envelope] → r 1471 7 fwd complex [cytoplasm] | several | - | - | -
r_1471_7_rvs_complex_formation | KLMA_40627_folding [cell envelope] → r 1471 7 rvs complex [cytoplasm] | several | - | - | -
r_1472_7_fwd_complex_formation | KLMA_40627_folding [cell envelope] → r 1472 7 fwd complex [cytoplasm] | several | - | - | -
r_1472_7_rvs_complex_formation | KLMA_40627_folding [cell envelope] → r 1472 7 rvs complex [cytoplasm] | several | - | - | -
r_1479_7_fwd_complex_formation | KLMA_40627_folding [cell envelope] → r 1479 7 fwd complex [cytoplasm] | several | - | - | -
r_1479_7_rvs_complex_formation | KLMA_40627_folding [cell envelope] → r 1479 7 rvs complex [cytoplasm] | several | - | - | -
r_1489_7_complex_formation | KLMA_40627_folding [cell envelope] → r 1489 7 complex [cytoplasm] | several | - | - | -
r_1490_9_fwd_complex_formation | KLMA_40627_folding [cell envelope] → r 1490 9 fwd complex [cytoplasm] | several | - | - | -
r_1490_9_rvs_complex_formation | KLMA_40627_folding [cell envelope] → r 1490 9 rvs complex [cytoplasm] | several | - | - | -
r_1492_5_fwd_complex_formation | KLMA_40627_folding [cell envelope] → r 1492 5 fwd complex [cytoplasm] | several | - | - | -
r_1492_5_rvs_complex_formation | KLMA_40627_folding [cell envelope] → r 1492 5 rvs complex [cytoplasm] | several | - | - | -
r_1493_7_fwd_complex_formation | KLMA_40627_folding [cell envelope] → r 1493 7 fwd complex [cytoplasm] | several | - | - | -
r_1493_7_rvs_complex_formation | KLMA_40627_folding [cell envelope] → r 1493 7 rvs complex [cytoplasm] | several | - | - | -
r_1494_7_fwd_complex_formation | KLMA_40627_folding [cell envelope] → r 1494 7 fwd complex [cytoplasm] | several | - | - | -
r_1494_7_rvs_complex_formation | KLMA_40627_folding [cell envelope] → r 1494 7 rvs complex [cytoplasm] | several | - | - | -
r_1584_6_fwd_complex_formation | KLMA_40627_folding [cell envelope] → r 1584 6 fwd complex [cytoplasm] | several | - | - | -
r_1584_6_rvs_complex_formation | KLMA_40627_folding [cell envelope] → r 1584 6 rvs complex [cytoplasm] | several | - | - | -
r_1643_6_fwd_complex_formation | KLMA_40627_folding [cell envelope] → r 1643 6 fwd complex [cytoplasm] | several | - | - | -
r_1643_6_rvs_complex_formation | KLMA_40627_folding [cell envelope] → r 1643 6 rvs complex [cytoplasm] | several | - | - | -
r_1644_5_fwd_complex_formation | KLMA_40627_folding [cell envelope] → r 1644 5 fwd complex [cytoplasm] | several | - | - | -
r_1644_5_rvs_complex_formation | KLMA_40627_folding [cell envelope] → r 1644 5 rvs complex [cytoplasm] | several | - | - | -
r_1658_5_fwd_complex_formation | KLMA_40627_folding [cell envelope] → r 1658 5 fwd complex [cytoplasm] | several | - | - | -
r_1658_5_rvs_complex_formation | KLMA_40627_folding [cell envelope] → r 1658 5 rvs complex [cytoplasm] | several | - | - | -
r_1661_5_fwd_complex_formation | KLMA_40627_folding [cell envelope] → r 1661 5 fwd complex [cytoplasm] | several | - | - | -
r_1661_5_rvs_complex_formation | KLMA_40627_folding [cell envelope] → r 1661 5 rvs complex [cytoplasm] | several | - | - | -
r_1666_5_fwd_complex_formation | KLMA_40627_folding [cell envelope] → r 1666 5 fwd complex [cytoplasm] | several | - | - | -
r_1666_5_rvs_complex_formation | KLMA_40627_folding [cell envelope] → r 1666 5 rvs complex [cytoplasm] | several | - | - | -
KLMA_50001 Signal peptidase | H2O [cytoplasm] + KLMA 50001 translocate 3 [cytoplasm] → KLMA_50001 [endoplasmic reticulum] + KLMA_50001_sp [endoplasmic reticulum] | several | - | - | -
KLMA_50001_ERNG_NG_OSTC_complex ER N-glycosylation | 3 Glucose(3)Mannose(9)GlucoseNAc(2)-PP-dolichol [endoplasmic reticulum] + KLMA_50001 [endoplasmic reticulum] → 3 dolichyl phosphate[endoplasmic reticulum] + KLMA_50001_G3M9 [endoplasmic reticulum] | several | - | - | -
KLMA_50001_export sp to cytosol | KLMA_50001_sp [endoplasmic reticulum] → KLMA 50001 sp [cytoplasm] | several | - | - | -
KLMA_50001_M9_Survaliancecplx formation of misfoled protein_Yos9p_Hrd1p_Hrd3p | 8 Ubiquitin for Transfer [cytoplasm] + KLMA_50001_M9_misf_G5 [endoplasmic reticulum] → 8 Ubiquitin [cytoplasm] + KLMA 50001 M9 misf G6 [cytoplasm] | several | - | - | -
KLMA 50001 M9 ERAD sec Dsk2p Rad23p Png1p Uba1p complex | KLMA 50001 M9 misf G6 [cytoplasm] → 6 N-acetyl-alpha-D-glucosamine 1-phosphate [cytoplasm] + 21 D-mannose [endoplasmic reticulum] + KLMA 50001 misfolding [cytoplasm] | several | - | - | -
KLMA 50001 M8 GNG G4 mature LDSV Arf1p Sec3p Sec5p Sec6p Sec8p Sec10p Sec15p Exo70p Exo84p Sec4p Chc1p Clc1p | H2O [cytoplasm] + GTP [cytoplasm] + KLMA 50001 M8 GNG G4 mature[Golgi] [Golgi] → H+ [cytoplasm] + phosphate [cytoplasm] + GDP [cytoplasm] + KLMA_50001_folding [cell envelope] | several | - | - | -
r_1415_11_fwd_complex_formation | KLMA_50001_folding [cell envelope] → r 1415 11 fwd complex [cytoplasm] | several | - | - | -
r_1415_11_rvs_complex_formation | KLMA_50001_folding [cell envelope] → r 1415 11 rvs complex [cytoplasm] | several | - | - | -
r_1425_8_fwd_complex_formation | KLMA_50001_folding [cell envelope] → r 1425 8 fwd complex [cytoplasm] | several | - | - | -
r_1425_8_rvs_complex_formation | KLMA_50001_folding [cell envelope] → r 1425 8 rvs complex [cytoplasm] | several | - | - | -
r_1435_11_fwd_complex_formation | KLMA_50001_folding [cell envelope] → r 1435 11 fwd complex [cytoplasm] | several | - | - | -
r_1435_11_rvs_complex_formation | KLMA_50001_folding [cell envelope] → r 1435 11 rvs complex [cytoplasm] | several | - | - | -
r_1436_11_fwd_complex_formation | KLMA_50001_folding [cell envelope] → r 1436 11 fwd complex [cytoplasm] | several | - | - | -
r_1436_11_rvs_complex_formation | KLMA_50001_folding [cell envelope] → r 1436 11 rvs complex [cytoplasm] | several | - | - | -
r_1441_11_fwd_complex_formation | KLMA_50001_folding [cell envelope] → r 1441 11 fwd complex [cytoplasm] | several | - | - | -
r_1441_11_rvs_complex_formation | KLMA_50001_folding [cell envelope] → r 1441 11 rvs complex [cytoplasm] | several | - | - | -
r_1452_8_fwd_complex_formation | KLMA_50001_folding [cell envelope] → r 1452 8 fwd complex [cytoplasm] | several | - | - | -
r_1452_8_rvs_complex_formation | KLMA_50001_folding [cell envelope] → r 1452 8 rvs complex [cytoplasm] | several | - | - | -
r_1453_11_fwd_complex_formation | KLMA_50001_folding [cell envelope] → r 1453 11 fwd complex [cytoplasm] | several | - | - | -
r_1453_11_rvs_complex_formation | KLMA_50001_folding [cell envelope] → r 1453 11 rvs complex [cytoplasm] | several | - | - | -
r_1455_7_fwd_complex_formation | KLMA_50001_folding [cell envelope] → r 1455 7 fwd complex [cytoplasm] | several | - | - | -
r_1455_7_rvs_complex_formation | KLMA_50001_folding [cell envelope] → r 1455 7 rvs complex [cytoplasm] | several | - | - | -
r_1457_7_fwd_complex_formation | KLMA_50001_folding [cell envelope] → r 1457 7 fwd complex [cytoplasm] | several | - | - | -
r_1457_7_rvs_complex_formation | KLMA_50001_folding [cell envelope] → r 1457 7 rvs complex [cytoplasm] | several | - | - | -
r_1458_11_fwd_complex_formation | KLMA_50001_folding [cell envelope] → r 1458 11 fwd complex [cytoplasm] | several | - | - | -
r_1458_11_rvs_complex_formation | KLMA_50001_folding [cell envelope] → r 1458 11 rvs complex [cytoplasm] | several | - | - | -
r_1459_11_fwd_complex_formation | KLMA_50001_folding [cell envelope] → r 1459 11 fwd complex [cytoplasm] | several | - | - | -
r_1459_11_rvs_complex_formation | KLMA_50001_folding [cell envelope] → r 1459 11 rvs complex [cytoplasm] | several | - | - | -
r_1460_12_fwd_complex_formation | KLMA_50001_folding [cell envelope] → r 1460 12 fwd complex [cytoplasm] | several | - | - | -
r_1460_12_rvs_complex_formation | KLMA_50001_folding [cell envelope] → r 1460 12 rvs complex [cytoplasm] | several | - | - | -
r_1464_12_fwd_complex_formation | KLMA_50001_folding [cell envelope] → r 1464 12 fwd complex [cytoplasm] | several | - | - | -
r_1464_12_rvs_complex_formation | KLMA_50001_folding [cell envelope] → r 1464 12 rvs complex [cytoplasm] | several | - | - | -
r_1465_11_fwd_complex_formation | KLMA_50001_folding [cell envelope] → r 1465 11 fwd complex [cytoplasm] | several | - | - | -
r_1465_11_rvs_complex_formation | KLMA_50001_folding [cell envelope] → r 1465 11 rvs complex [cytoplasm] | several | - | - | -
r_1467_8_fwd_complex_formation | KLMA_50001_folding [cell envelope] → r 1467 8 fwd complex [cytoplasm] | several | - | - | -
r_1467_8_rvs_complex_formation | KLMA_50001_folding [cell envelope] → r 1467 8 rvs complex [cytoplasm] | several | - | - | -
r_1468_11_fwd_complex_formation | KLMA_50001_folding [cell envelope] → r 1468 11 fwd complex [cytoplasm] | several | - | - | -
r_1468_11_rvs_complex_formation | KLMA_50001_folding [cell envelope] → r 1468 11 rvs complex [cytoplasm] | several | - | - | -
r_1469_11_fwd_complex_formation | KLMA_50001_folding [cell envelope] → r 1469 11 fwd complex [cytoplasm] | several | - | - | -
r_1469_11_rvs_complex_formation | KLMA_50001_folding [cell envelope] → r 1469 11 rvs complex [cytoplasm] | several | - | - | -
r_1471_11_fwd_complex_formation | KLMA_50001_folding [cell envelope] → r 1471 11 fwd complex [cytoplasm] | several | - | - | -
r_1471_11_rvs_complex_formation | KLMA_50001_folding [cell envelope] → r 1471 11 rvs complex [cytoplasm] | several | - | - | -
r_1472_11_fwd_complex_formation | KLMA_50001_folding [cell envelope] → r 1472 11 fwd complex [cytoplasm] | several | - | - | -
r_1472_11_rvs_complex_formation | KLMA_50001_folding [cell envelope] → r 1472 11 rvs complex [cytoplasm] | several | - | - | -
r_1473_11_fwd_complex_formation | KLMA_50001_folding [cell envelope] → r 1473 11 fwd complex [cytoplasm] | several | - | - | -
r_1473_11_rvs_complex_formation | KLMA_50001_folding [cell envelope] → r 1473 11 rvs complex [cytoplasm] | several | - | - | -
r_1474_11_fwd_complex_formation | KLMA_50001_folding [cell envelope] → r 1474 11 fwd complex [cytoplasm] | several | - | - | -
r_1474_11_rvs_complex_formation | KLMA_50001_folding [cell envelope] → r 1474 11 rvs complex [cytoplasm] | several | - | - | -
r_1475_11_fwd_complex_formation | KLMA_50001_folding [cell envelope] → r 1475 11 fwd complex [cytoplasm] | several | - | - | -
r_1475_11_rvs_complex_formation | KLMA_50001_folding [cell envelope] → r 1475 11 rvs complex [cytoplasm] | several | - | - | -
r_1478_15_fwd_complex_formation | KLMA_50001_folding [cell envelope] → r 1478 15 fwd complex [cytoplasm] | several | - | - | -
r_1478_15_rvs_complex_formation | KLMA_50001_folding [cell envelope] → r 1478 15 rvs complex [cytoplasm] | several | - | - | -
r_1479_11_fwd_complex_formation | KLMA_50001_folding [cell envelope] → r 1479 11 fwd complex [cytoplasm] | several | - | - | -
r_1479_11_rvs_complex_formation | KLMA_50001_folding [cell envelope] → r 1479 11 rvs complex [cytoplasm] | several | - | - | -
r_1489_11_complex_formation | KLMA_50001_folding [cell envelope] → r 1489 11 complex [cytoplasm] | several | - | - | -
r_1490_13_fwd_complex_formation | KLMA_50001_folding [cell envelope] → r 1490 13 fwd complex [cytoplasm] | several | - | - | -
Importing KLMA_50012 into m | KLMA 50012 peptide [cytoplasm] → KLMA 50012 peptide [mitochondrion] | several | - | - | -
export KLMA_50012 subunit from m | KLMA 50012 subunit [mitochondrion] → KLMA 50012 subunit [cytoplasm] | several | - | - | -
KLMA_50020 Signal peptidase | H2O [cytoplasm] + KLMA 50020 translocate 3 [cytoplasm] → KLMA_50020 [endoplasmic reticulum] + KLMA_50020_sp [endoplasmic reticulum] | several | - | - | -